Pathway: 2-Oxocarboxylic acid metabolism - Alteromonas sp. OM2203
KEGG pathway altz01210
Organism: Alteromonas sp. OM2203 (Prokaryotes > Bacteria > other Gammaproteobacteria > Alteromonas)
Projected from a reference pathway through KEGG orthologs, so not all of it need apply to this organism.
Only part of this genome's gene assignments is listed here.
Class: Pathway map

[Valine/isoleucine biosynthesis, pyruvate => valine / 2-oxobutanoate => isoleucine (module M00019, complete in this genome)]
1) Pyruvate => (S)-2-Acetolactate. (S)-2-Acetolactate + CO2 <=> 2 Pyruvate (R00226, EC 2.2.1.6). Catalysed by acetolactate synthase I/III small subunit: ilvN (ACM0P2_02150).
2) (S)-2-Acetolactate <=> 3-Hydroxy-3-methyl-2-oxobutanoic acid (R05071, EC 1.1.1.86). Catalysed by ketol-acid reductoisomerase: ilvC (ACM0P2_19595).
3) 3-Hydroxy-3-methyl-2-oxobutanoic acid => (R)-2,3-Dihydroxy-3-methylbutanoate. (R)-2,3-Dihydroxy-3-methylbutanoate + NADP+ <=> 3-Hydroxy-3-methyl-2-oxobutanoic acid + NADPH + H+ (R04440, EC 1.1.1.86). Catalysed by ketol-acid reductoisomerase: ilvC.
* Alternative to steps 2-3: (S)-2-Acetolactate => (R)-2,3-Dihydroxy-3-methylbutanoate. (R)-2,3-Dihydroxy-3-methylbutanoate + NADP+ <=> (S)-2-Acetolactate + NADPH + H+ (R04439, EC 1.1.1.86). Catalysed by ketol-acid reductoisomerase: ilvC.
4) (R)-2,3-Dihydroxy-3-methylbutanoate => 3-Methyl-2-oxobutanoic acid. (R)-2,3-Dihydroxy-3-methylbutanoate <=> 3-Methyl-2-oxobutanoic acid + H2O (R04441, EC 4.2.1.9). Catalysed by dihydroxy-acid dehydratase: ilvD (ACM0P2_19575).
5) 3-Methyl-2-oxobutanoic acid <=> L-Valine. L-Valine + 2-Oxoglutarate <=> 3-Methyl-2-oxobutanoic acid + L-Glutamate (R01214, EC 2.6.1.42). Catalysed by branched-chain amino acid aminotransferase: ACM0P2_01600.
6) New starting compound: 2-Oxobutanoate => (S)-2-Aceto-2-hydroxybutanoate. Pyruvate + 2-Oxobutanoate <=> (S)-2-Aceto-2-hydroxybutanoate + CO2 (R08648, EC 2.2.1.6). Catalysed by acetolactate synthase I/III small subunit: ilvN.
7) (S)-2-Aceto-2-hydroxybutanoate <=> (R)-3-Hydroxy-3-methyl-2-oxopentanoate (R05069, EC 1.1.1.86). Catalysed by ketol-acid reductoisomerase: ilvC.
8) (R)-3-Hydroxy-3-methyl-2-oxopentanoate => (R)-2,3-Dihydroxy-3-methylpentanoate. (R)-2,3-Dihydroxy-3-methylpentanoate + NADP+ <=> (R)-3-Hydroxy-3-methyl-2-oxopentanoate + NADPH + H+ (R05068, EC 1.1.1.86). Catalysed by ketol-acid reductoisomerase: ilvC.
9) (R)-2,3-Dihydroxy-3-methylpentanoate => (S)-3-Methyl-2-oxopentanoic acid. (R)-2,3-Dihydroxy-3-methylpentanoate <=> (S)-3-Methyl-2-oxopentanoic acid + H2O (R05070, EC 4.2.1.9). Catalysed by dihydroxy-acid dehydratase: ilvD.
10) (S)-3-Methyl-2-oxopentanoic acid <=> L-Isoleucine. L-Isoleucine + 2-Oxoglutarate <=> (S)-3-Methyl-2-oxopentanoic acid + L-Glutamate (R02199, EC 2.6.1.42). Catalysed by branched-chain amino acid aminotransferase: ACM0P2_01600.

[Citrate cycle, first carbon oxidation, oxaloacetate => 2-oxoglutarate (module M00010, complete in this genome)]
1) Oxaloacetate + Acetyl-CoA => Citrate. Citrate + CoA <=> Acetyl-CoA + H2O + Oxaloacetate (R00351, EC 2.3.3.5). Catalysed by 2-methylcitrate synthase: prpC (ACM0P2_15355).
2) Citrate => Isocitrate. Citrate <=> cis-Aconitate + H2O (R01325, EC 4.2.1.3). Catalysed by aconitate hydratase A / 2-methylisocitrate dehydratase: acnA (ACM0P2_01615). Then: Isocitrate <=> cis-Aconitate + H2O (R01900, EC 4.2.1.3). Catalysed by aconitate hydratase A / 2-methylisocitrate dehydratase: acnA. Alternatively: Citrate <=> Isocitrate (R01324, EC 4.2.1.3). Catalysed by aconitate hydratase A / 2-methylisocitrate dehydratase: acnA.
3) Isocitrate => 2-Oxoglutarate. Reaction R01899 then R00268 or R00267 or R00709.

[Leucine biosynthesis, 2-oxoisovalerate => 2-oxoisocaproate (module M00432, complete in this genome)]
1) 3-Methyl-2-oxobutanoic acid + Acetyl-CoA => alpha-Isopropylmalate. alpha-Isopropylmalate + CoA <=> Acetyl-CoA + 3-Methyl-2-oxobutanoic acid + H2O (R01213, EC 2.3.3.13). Catalysed by 2-isopropylmalate synthase: leuA (ACM0P2_04540).
2) alpha-Isopropylmalate => (2R,3S)-3-Isopropylmalate. alpha-Isopropylmalate <=> 2-Isopropylmaleate + H2O (R03968, EC 4.2.1.33). Catalysed by 3-isopropylmalate/(R)-2-methylmalate dehydratase large subunit: leuC (ACM0P2_04530); 3-isopropylmalate/(R)-2-methylmalate dehydratase small subunit: leuD (ACM0P2_04525). Then: (2R,3S)-3-Isopropylmalate <=> 2-Isopropylmaleate + H2O (R04001, EC 4.2.1.33). Catalysed by 3-isopropylmalate/(R)-2-methylmalate dehydratase large subunit: leuC; 3-isopropylmalate/(R)-2-methylmalate dehydratase small subunit: leuD.
3) (2R,3S)-3-Isopropylmalate => 4-Methyl-2-oxopentanoate. (2R,3S)-3-Isopropylmalate + NAD+ <=> (2S)-2-Isopropyl-3-oxosuccinate + NADH + H+ (R04426, EC 1.1.1.85). Catalysed by 3-isopropylmalate dehydrogenase: leuB (ACM0P2_04535). Then: 4-Methyl-2-oxopentanoate + CO2 <=> (2S)-2-Isopropyl-3-oxosuccinate (R01652). Non-enzymatic.

[Ornithine biosynthesis, glutamate => ornithine (module M00028, partly present)]
1) L-Glutamate => N-Acetyl-L-glutamate. Acetyl-CoA + L-Glutamate <=> CoA + N-Acetyl-L-glutamate (R00259, EC 2.3.1.1). Catalysed by amino-acid N-acetyltransferase: argA (ACM0P2_01990).
2) N-Acetyl-L-glutamate => N-Acetyl-L-glutamate 5-phosphate. ATP + N-Acetyl-L-glutamate <=> ADP + N-Acetyl-L-glutamate 5-phosphate (R02649, EC 2.7.2.8). Catalysed by acetylglutamate kinase: argB (ACM0P2_02010).
3) N-Acetyl-L-glutamate 5-phosphate => N-Acetyl-L-glutamate 5-semialdehyde. N-Acetyl-L-glutamate 5-semialdehyde + Orthophosphate + NADP+ <=> N-Acetyl-L-glutamate 5-phosphate + NADPH + H+ (R03443, EC 1.2.1.38). Catalysed by N-acetyl-gamma-glutamyl-phosphate reductase: argC (ACM0P2_02015).
4) N-Acetyl-L-glutamate 5-semialdehyde => N-Acetylornithine. N-Acetylornithine + 2-Oxoglutarate <=> N-Acetyl-L-glutamate 5-semialdehyde + L-Glutamate (R02283, EC 2.6.1.11). Catalysed by acetylornithine/N-succinyldiaminopimelate aminotransferase: ACM0P2_01870.
5) N-Acetylornithine => L-Ornithine. Reaction R00669 or R02282.

[Isoleucine biosynthesis, pyruvate => 2-oxobutanoate (module M00535, partly present)]
1) Pyruvate => (R)-2-Methylmalate. Reaction R07399.
2) (R)-2-Methylmalate => 2-Methylmaleate. (R)-2-Methylmalate <=> 2-Methylmaleate + H2O (R03896, EC 4.2.1.35). Catalysed by 3-isopropylmalate/(R)-2-methylmalate dehydratase large subunit: leuC; 3-isopropylmalate/(R)-2-methylmalate dehydratase small subunit: leuD.
3) 2-Methylmaleate => D-erythro-3-Methylmalate. 2-Methylmaleate + H2O <=> D-erythro-3-Methylmalate (R03898, EC 4.2.1.35). Catalysed by 3-isopropylmalate/(R)-2-methylmalate dehydratase large subunit: leuC; 3-isopropylmalate/(R)-2-methylmalate dehydratase small subunit: leuD.
4) D-erythro-3-Methylmalate => 2-Oxobutanoate. 2-Oxobutanoate + CO2 + NADH + H+ <=> D-erythro-3-Methylmalate + NAD+ (R00994, EC 1.1.1.85). Catalysed by 3-isopropylmalate dehydrogenase: leuB.

[Further reactions]
* L-Aspartate => 4-Phospho-L-aspartate. ATP + L-Aspartate <=> ADP + 4-Phospho-L-aspartate (R00480, EC 2.7.2.4). Catalysed by aspartate kinase: lysC (ACM0P2_03330).
* Links 2-Oxoglutarate + L-Phenylalanine and L-Glutamate + Phenylpyruvate. L-Phenylalanine + 2-Oxoglutarate <=> Phenylpyruvate + L-Glutamate (R00694, EC 2.6.1.1). Catalysed by aspartate aminotransferase: ACM0P2_11280.
* Links 2-Oxoglutarate + L-Tyrosine and L-Glutamate + 3-(4-Hydroxyphenyl)pyruvate. L-Tyrosine + 2-Oxoglutarate <=> 3-(4-Hydroxyphenyl)pyruvate + L-Glutamate (R00734, EC 2.6.1.1). Catalysed by aspartate aminotransferase: ACM0P2_11280.
* 2-Oxoglutarate => Succinyl-CoA. 2-Oxoglutarate + CoA + NAD+ <=> Succinyl-CoA + CO2 + NADH + H+ (R08549, EC 1.2.1.105). Catalysed by dihydrolipoyl dehydrogenase: lpdA (ACM0P2_14720); 2-oxoglutarate dehydrogenase E2 component (dihydrolipoamide succinyltransferase): odhB (ACM0P2_10060).
* 2-Oxoadipate => Glutaryl-CoA. 2-Oxoadipate + CoA + NAD+ <=> Glutaryl-CoA + CO2 + NADH + H+ (R01933, EC 1.2.1.-). Catalysed by dihydrolipoyl dehydrogenase: lpdA; 2-oxoglutarate dehydrogenase E2 component (dihydrolipoamide succinyltransferase): odhB.
* Pyruvate => Acetyl-CoA. Pyruvate + CoA + NAD+ <=> Acetyl-CoA + CO2 + NADH + H+ (R00209, EC 1.2.1.104). Catalysed by pyruvate dehydrogenase E1 component: aceE (ACM0P2_14730); dihydrolipoyl dehydrogenase: lpdA; pyruvate dehydrogenase E2 component (dihydrolipoyllysine-residue acetyltransferase): aceF (ACM0P2_14725).
* 3-Methyl-2-oxobutanoic acid => 2-Methylpropanoyl-CoA. 3-Methyl-2-oxobutanoic acid + CoA + NAD+ <=> 2-Methylpropanoyl-CoA + CO2 + NADH + H+ (R01210, EC 1.2.1.25). Catalysed by dihydrolipoyl dehydrogenase: lpdA.
* 2-Oxobutanoate <=> (S)-2-Aminobutanoate. (S)-2-Aminobutanoate + 2-Oxoglutarate <=> 2-Oxobutanoate + L-Glutamate (R10991, EC 2.6.1.42). Catalysed by branched-chain amino acid aminotransferase: ACM0P2_01600.
* (S)-3-Methyl-2-oxopentanoic acid => (S)-2-Methylbutanoyl-CoA. (S)-3-Methyl-2-oxopentanoic acid + CoA + NAD+ <=> (S)-2-Methylbutanoyl-CoA + CO2 + NADH + H+ (R03171, EC 1.2.1.25). Catalysed by dihydrolipoyl dehydrogenase: lpdA.
* Oxaloacetate <=> L-Aspartate. L-Aspartate + 2-Oxoglutarate <=> Oxaloacetate + L-Glutamate (R00355, EC 2.6.1.1). Catalysed by aspartate aminotransferase: ACM0P2_11280.
* alpha-Isopropylmalate => (2R,3S)-3-Isopropylmalate. (2R,3S)-3-Isopropylmalate <=> alpha-Isopropylmalate (R10170, EC 4.2.1.33). Catalysed by 3-isopropylmalate/(R)-2-methylmalate dehydratase large subunit: leuC; 3-isopropylmalate/(R)-2-methylmalate dehydratase small subunit: leuD.
* (2R,3S)-3-Isopropylmalate => 4-Methyl-2-oxopentanoate. (2R,3S)-3-Isopropylmalate + NAD+ <=> 4-Methyl-2-oxopentanoate + CO2 + NADH + H+ (R10052, EC 1.1.1.85). Catalysed by 3-isopropylmalate dehydrogenase: leuB.
* 4-Methyl-2-oxopentanoate <=> L-Leucine. L-Leucine + 2-Oxoglutarate <=> 4-Methyl-2-oxopentanoate + L-Glutamate (R01090, EC 2.6.1.42). Catalysed by branched-chain amino acid aminotransferase: ACM0P2_01600.
* 4-Methyl-2-oxopentanoate => 3-Methylbutanoyl-CoA. 4-Methyl-2-oxopentanoate + CoA + NAD+ <=> 3-Methylbutanoyl-CoA + CO2 + NADH + H+ (R01651, EC 1.2.1.25). Catalysed by dihydrolipoyl dehydrogenase: lpdA.
* 2-(2'-Methylthio)ethylmalic acid <=> 3-(2'-Methylthio)ethylmalic acid (R08620, EC 4.2.1.170). Catalysed by 3-isopropylmalate/(R)-2-methylmalate dehydratase large subunit: leuC.
* Links 2-Oxo-5-methylthiopentanoic acid and Homomethionine. 2-Oxo-5-methylthiopentanoic acid + L-Amino acid <=> Homomethionine + 2-Oxo acid (R08622, EC 2.6.1.-). Catalysed by branched-chain amino acid aminotransferase: ACM0P2_01600.
* 2-(3'-Methylthio)propylmalic acid <=> 3-(3'-Methylthio)propylmalic acid (R08624, EC 4.2.1.170). Catalysed by 3-isopropylmalate/(R)-2-methylmalate dehydratase large subunit: leuC.
* Links 2-Oxo-6-methylthiohexanoic acid and Dihomomethionine. 2-Oxo-6-methylthiohexanoic acid + L-Amino acid <=> Dihomomethionine + 2-Oxo acid (R08626, EC 2.6.1.-). Catalysed by branched-chain amino acid aminotransferase: ACM0P2_01600.
* 2-(4'-Methylthio)butylmalic acid <=> 3-(4'-Methylthio)butylmalic acid (R08628, EC 4.2.1.170). Catalysed by 3-isopropylmalate/(R)-2-methylmalate dehydratase large subunit: leuC.
* 2-(5'-Methylthio)pentylmalic acid <=> 3-(5'-Methylthio)pentylmalic acid (R08634, EC 4.2.1.170). Catalysed by 3-isopropylmalate/(R)-2-methylmalate dehydratase large subunit: leuC.
* 2-(6'-Methylthio)hexylmalic acid <=> 3-(6'-Methylthio)hexylmalic acid (R08641, EC 4.2.1.170). Catalysed by 3-isopropylmalate/(R)-2-methylmalate dehydratase large subunit: leuC.
* 2-(7'-Methylthio)heptylmalic acid <=> 3-(7'-Methylthio)heptylmalic acid (R08645, EC 4.2.1.170). Catalysed by 3-isopropylmalate/(R)-2-methylmalate dehydratase large subunit: leuC.

[Modules complete in this genome]
* Valine/isoleucine biosynthesis, pyruvate => valine / 2-oxobutanoate => isoleucine (M00019)
* Citrate cycle, first carbon oxidation, oxaloacetate => 2-oxoglutarate (M00010)
* Citrate cycle, second carbon oxidation, 2-oxoglutarate => oxaloacetate (M00011)
* Leucine biosynthesis, 2-oxoisovalerate => 2-oxoisocaproate (M00432)
* Pyruvate oxidation, pyruvate => acetyl-CoA (M00307)
